A KEGG organism pathway
Organism: Roseateles sp. L2-2 (Prokaryotes > Bacteria > Betaproteobacteria > Roseateles)
Derived from the reference map by orthology, which does not show that the pathway is active here.
Only part of this genome's gene assignments is listed here.

[Reactions]
- Acetyl-CoA => Malonyl-CoA. ATP + Acetyl-CoA + HCO3- <=> ADP + Orthophosphate + Malonyl-CoA (R00742, EC 6.4.1.2). Catalysed by acetyl-CoA carboxylase, biotin carboxylase subunit: accC (ACQZ13_25545); acetyl-CoA carboxylase carboxyl transferase subunit beta: accD (ACQZ13_17355); acetyl-CoA carboxylase biotin carboxyl carrier protein: accB (ACQZ13_25540).
- Succinate <=> Fumarate. Quinone + Succinate <=> Hydroquinone + Fumarate (R02164, EC 1.3.5.1). Catalysed by succinate dehydrogenase flavoprotein subunit: sdhA (ACQZ13_18410); succinate dehydrogenase membrane anchor subunit: sdhD (ACQZ13_18415).
- Phosphoenolpyruvate => Oxaloacetate. Orthophosphate + Oxaloacetate <=> H2O + Phosphoenolpyruvate + CO2 (R00345, EC 4.1.1.31). Catalysed by phosphoenolpyruvate carboxylase: ppc (ACQZ13_20930).
- Succinate => Succinyl-CoA. ATP + Succinate + CoA <=> ADP + Orthophosphate + Succinyl-CoA (R00405, EC 6.2.1.5). Catalysed by succinyl-CoA synthetase alpha subunit: sucD (ACQZ13_28390); succinyl-CoA synthetase beta subunit: sucC (ACQZ13_28395).
- 2-Oxoglutarate => Isocitrate. Isocitrate + NADP+ <=> 2-Oxoglutarate + CO2 + NADPH + H+ (R00267, EC 1.1.1.42). Catalysed by isocitrate dehydrogenase: icd (ACQZ13_21505).
- Isocitrate => cis-Aconitate. Isocitrate <=> cis-Aconitate + H2O (R01900, EC 4.2.1.3). Catalysed by aconitate hydratase 2 / 2-methylisocitrate dehydratase: acnB (ACQZ13_18455).
- cis-Aconitate => Citrate. Citrate <=> cis-Aconitate + H2O (R01325, EC 4.2.1.3). Catalysed by aconitate hydratase 2 / 2-methylisocitrate dehydratase: acnB.
- 10-Formyltetrahydrofolate => 5,10-Methenyltetrahydrofolate. 5,10-Methenyltetrahydrofolate + H2O <=> 10-Formyltetrahydrofolate + H+ (R01655, EC 3.5.4.9). Catalysed by methylenetetrahydrofolate dehydrogenase (NADP+) / methenyltetrahydrofolate cyclohydrolase: folD (ACQZ13_22705).
- 5,10-Methenyltetrahydrofolate => 5,10-Methylenetetrahydrofolate. 5,10-Methylenetetrahydrofolate + NADP+ <=> 5,10-Methenyltetrahydrofolate + NADPH (R01220, EC 1.5.1.5). Catalysed by methylenetetrahydrofolate dehydrogenase (NADP+) / methenyltetrahydrofolate cyclohydrolase: folD.
- 5,10-Methylenetetrahydrofolate => 5-Methyltetrahydrofolate. 5-Methyltetrahydrofolate + NAD+ <=> 5,10-Methylenetetrahydrofolate + NADH + H+ (R07168, EC 1.5.1.54). Catalysed by methylenetetrahydrofolate reductase (NADH): metF (ACQZ13_04105).

Name of this pathway: Carbon fixation pathways in prokaryotes - Roseateles sp. L2-2
KEGG pathway rog00720
Class: Metabolism > Energy metabolism
